Cofactor and Prosthetic Group Biosynthesis in an organism or community that the file does not name
Subsystem of SRR9220434.asm1 (Gibbons-Lab/2021_microbiome_course_data), a genome-scale metabolic model of an organism or community that the file does not name. It holds 98 reactions and 68 genes.
The model file names no subsystems; reactions are grouped by the subsystem or pathway that their identifiers have in BiGG, VMH, KEGG or MetaCyc, so a group may be only a fragment of its pathway.

reaction | equation | compartment | EC | gene rule | PMID
4-amino-4-deoxychorismate synthase | Chorismate + L-Glutamine -> 4-amino-4-deoxychorismate + L-Glutamate | cytosol | 2.6.1.85 | k141_18_51 or k141_21_462 or (k141_18_51 and k141_21_462) | -
4-aminobenzoate synthase | 4-amino-4-deoxychorismate -> 4-Aminobenzoate + H+ + Pyruvate | cytosol | 4.1.3.38 | k141_18_51 or k141_21_268 | -
Dihydropteroate synthase | 4-Aminobenzoate + 6-hydroxymethyl-dihydropterin pyrophosphate -> Dihydropteroate + Diphosphate | cytosol | 2.5.1.15 | k141_5_13 | -
Dihydrofolate synthase | ATP + Dihydropteroate + L-Glutamate -> ADP + 7,8-Dihydrofolate + H+ + Phosphate | cytosol | 6.3.2.12, 6.3.2.17 | k141_16_114 | -
Dihydrofolate reductase | 7,8-Dihydrofolate + H+ + NADPH <-> NADP+ + 5,6,7,8-Tetrahydrofolate | cytosol | 1.5.1.3 | k141_5_13 or k141_5_36 or k141_5_37 | -
1-deoxy-D-xylulose 5-phosphate synthase | Glyceraldehyde 3-phosphate + H+ + Pyruvate -> CO2 + 1-deoxy-D-xylulose 5-phosphate | cytosol | 2.2.1.7 | k141_21_49 | -
1-deoxy-D-xylulose reductoisomerase | 1-deoxy-D-xylulose 5-phosphate + H+ + NADPH -> 2-C-methyl-D-erythritol 4-phosphate + NADP+ | cytosol | 1.1.1.267 | k141_16_196 | -
2-C-methyl-D-erythritol 4-phosphate cytidylyltransferase | 2-C-methyl-D-erythritol 4-phosphate + CTP + H+ -> 4-(cytidine 5'-diphospho)-2-C-methyl-D-erythritol + Diphosphate | cytosol | 2.7.7.60 | k141_5_166 | -
4-(cytidine 5'-diphospho)-2-C-methyl-D-erythritol kinase | 4-(cytidine 5'-diphospho)-2-C-methyl-D-erythritol + ATP -> 2-phospho-4-(cytidine 5'-diphospho)-2-C-methyl-D-erythritol + ADP + H+ | cytosol | 2.7.1.148 | k141_18_6 | -
2-C-methyl-D-erythritol 2,4-cyclodiphosphate synthase | 2-phospho-4-(cytidine 5'-diphospho)-2-C-methyl-D-erythritol -> 2-C-methyl-D-erythritol 2,4-cyclodiphosphate + CMP | cytosol | 4.6.1.12 | k141_21_229 | -
2C-methyl-D-erythritol 2,4 cyclodiphosphate dehydratase | 2-C-methyl-D-erythritol 2,4-cyclodiphosphate + NADH -> 1-hydroxy-2-methyl-2-(E)-butenyl 4-diphosphate + H2O + NAD+ | cytosol | - | k141_16_195 | -
1-hydroxy-2-methyl-2-(E)-butenyl 4-diphosphate reductase (dmpp) | 1-hydroxy-2-methyl-2-(E)-butenyl 4-diphosphate + H+ + NADH -> Dimethylallyl diphosphate + H2O + NAD+ | cytosol | 1.17.1.2 | k141_16_108 or k141_21_234 | -
Dimethylallyltranstransferase | Dimethylallyl diphosphate + Isopentenyl diphosphate -> Geranyl diphosphate + Diphosphate | cytosol | 2.5.1.1 | k141_16_49 | -
Geranyltranstransferase | Geranyl diphosphate + Isopentenyl diphosphate -> Farnesyl diphosphate + Diphosphate | cytosol | 2.5.1.10 | k141_16_192 or k141_16_49 | -
Octaprenyl pyrophosphate synthase | Farnesyl diphosphate + 5 Isopentenyl diphosphate -> All-trans-Octaprenyl diphosphate + 5 Diphosphate | cytosol | 2.5.1.90 | k141_16_49 | -
1,4-dihydroxy-2-naphthoate octaprenyltransferase | 1,4-Dihydroxy-2-naphthoate + All-trans-Octaprenyl diphosphate -> 2-Demethylmenaquinone 8 + CO2 + H+ + Diphosphate | cytosol | - | k141_5_48 | -
S-adenosylmethione:2-demethylmenaquinone methyltransferase | 2-Demethylmenaquinone 8 + S-Adenosyl-L-methionine -> S-Adenosyl-L-homocysteine + H+ + Menaquinone 8 | cytosol | - | - | -
1,4-dihydroxy-2-naphthoate octaprenyltransferase | 1,4-Dihydroxy-2-naphthoate + H+ + All-trans-Octaprenyl diphosphate -> 2-Demethylmenaquinol 8 + CO2 + Diphosphate | cytosol | 2.5.1.74 | k141_5_48 | -
Hydroxybenzoate octaprenyltransferase | 4-Hydroxybenzoate + All-trans-Octaprenyl diphosphate -> 3-Octaprenyl-4-hydroxybenzoate + Diphosphate | cytosol | 2.5.1.39 | - | -
Octaprenyl-hydroxybenzoate decarboxylase | 3-Octaprenyl-4-hydroxybenzoate + H+ -> 2-Octaprenylphenol + CO2 | cytosol | 4.1.1.98 | - | -
2-Octaprenylphenol hydroxylase | 2-Octaprenylphenol + 0.5 O2 -> 2-Octaprenyl-6-hydroxyphenol | cytosol | - | k141_5_329 | -
Undecaprenyl diphosphate synthase | Farnesyl diphosphate + 8 Isopentenyl diphosphate + H+ -> 8 Diphosphate + Undecaprenyl diphosphate | cytosol | 2.5.1.31 | k141_16_192 or (k141_16_192 and k141_16_49) | -
1-hydroxy-2-methyl-2-(E)-butenyl 4-diphosphate reductase (ipdp) | 1-hydroxy-2-methyl-2-(E)-butenyl 4-diphosphate + H+ + NADH -> H2O + Isopentenyl diphosphate + NAD+ | cytosol | 1.17.1.2 | k141_16_108 or k141_21_234 | -
Thiazole phosphate synthesis | ATP + L-Cysteine + 1-deoxy-D-xylulose 5-phosphate + L-Tyrosine -> 4-Hydroxy-benzyl alcohol + 4-Methyl-5-(2-phosphoethyl)-thiazole + L-Alanine + AMP + CO2 + H2O + H+ + Diphosphate | cytosol | - | k141_21_279 or k141_5_363 or k141_5_364 or (k141_21_279 and k141_5_363) or (k141_21_279 and k141_5_362 and k141_5_364) | -
Thiamine-phosphate diphosphorylase | 2-Methyl-4-amino-5-hydroxymethylpyrimidine diphosphate + 4-Methyl-5-(2-phosphoethyl)-thiazole + H+ -> Diphosphate + Thiamin monophosphate | cytosol | 2.5.1.3 | k141_16_184 or k141_21_339 | -
Thiamine-phosphate kinase | ATP + Thiamin monophosphate -> ADP + Thiamine diphosphate | cytosol | 2.7.4.16 | - | -
Thiamin pyrophosphatase | H2O + Thiamine diphosphate -> H+ + Phosphate + Thiamin monophosphate | cytosol | 3.6.1.-, 3.6.1.15 | k141_5_208 | -
Alanine transaminase | L-Alanine + Pyridoxal 5'-phosphate -> Pyridoxamine 5'-phosphate + Pyruvate | cytosol | - | k141_21_479 | -
Hypothetical enyme | H2O + Pyridoxamine 5'-phosphate -> Phosphate + Pyridoxamine | cytosol | 3.1.3.74 | - | -
Pyridoxamine kinase | ATP + Pyridoxamine -> ADP + H+ + Pyridoxamine 5'-phosphate | cytosol | 2.7.1.35 | k141_21_154 | -
Glutamyl-tRNA synthetase | ATP + L-Glutamate + TRNA (Glu) -> AMP + L-Glutamyl-tRNA(Glu) + Diphosphate | cytosol | 6.1.1.17, 6.1.1.24 | k141_5_258 | -
Glutamyl-tRNA reductase | L-Glutamyl-tRNA(Glu) + H+ + NADPH -> L-Glutamate 1-semialdehyde + NADP+ + TRNA (Glu) | cytosol | 1.2.1.70 | - | -
GSEALD | L-Glutamate 1-semialdehyde + H2O + NADP+ -> L-Glutamate + 2 H+ + NADPH | cytosol | - | - | -
Pyridoxal 5-phosphate synthase | Glyceraldehyde 3-phosphate + L-Glutamine + D-Ribulose 5-phosphate <-> L-Glutamate + 3 H2O + H+ + Phosphate + Pyridoxal 5'-phosphate | cytosol | 4.3.3.6 | k141_11_100 or (k141_11_100 and k141_11_101) | -
D-alanine transaminase | D-Alanine + Pyridoxal 5'-phosphate -> Pyridoxamine 5'-phosphate + Pyruvate | cytosol | - | k141_21_479 | -
4-amino-2-methyl-5-phosphomethylpyrimidine synthetase | 5-amino-1-(5-phospho-D-ribosyl)imidazole + H2O + NAD+ -> 4-Amino-2-methyl-5-phosphomethylpyrimidine + 2 Formate + 3 H+ + NADH | cytosol | - | k141_21_339 | -
Phosphomethylpyrimidine kinase | 4-Amino-2-methyl-5-phosphomethylpyrimidine + ATP -> 2-Methyl-4-amino-5-hydroxymethylpyrimidine diphosphate + ADP | cytosol | 2.7.4.7 | k141_16_184 or k141_21_154 | -
5-amino-6-(5-phosphoribosylamino)uracil reductase | 5-Amino-6-(5'-phosphoribosylamino)uracil + H+ + NADPH -> 5-Amino-6-(5'-phosphoribitylamino)uracil + NADP+ | cytosol | 1.1.1.193 | k141_5_6 | -
Pyrimidine phosphatase | 5-Amino-6-(5'-phosphoribitylamino)uracil + H2O -> 4-(1-D-Ribitylamino)-5-aminouracil + Phosphate | cytosol | 3.1.3.-, 3.1.3.104 | k141_16_21 | -
Riboflavin synthase | 4-(1-D-Ribitylamino)-5-aminouracil + 3,4-dihydroxy-2-butanone 4-phosphate -> 6,7-Dimethyl-8-(1-D-ribityl)lumazine + 2 H2O + Phosphate | cytosol | 2.5.1.78, 2.5.1.9 | - | -
Riboflavin synthase | 2 6,7-Dimethyl-8-(1-D-ribityl)lumazine -> 4-(1-D-Ribitylamino)-5-aminouracil + Riboflavin C17H20N4O6 | cytosol | 2.5.1.9 | - | -
Riboflavin kinase | ATP + Riboflavin C17H20N4O6 -> ADP + FMN C17H19N4O9P + H+ | cytosol | 2.7.1.26 | k141_5_74 | -
FMN adenylyltransferase | ATP + FMN C17H19N4O9P + H+ -> FAD + Diphosphate | cytosol | 2.7.7.2 | k141_5_74 | -
FMN reductase | FMN C17H19N4O9P + H+ + NADH -> Reduced FMN + NAD+ | cytosol | 1.5.1.-, 1.5.1.36, 1.5.1.39, 1.5.1.41, 1.5.1.42 | - | -
3,4-Dihydroxy-2-butanone-4-phosphate synthase | D-Ribulose 5-phosphate -> 3,4-dihydroxy-2-butanone 4-phosphate + Formate | cytosol | 4.1.99.12 | - | -
Erythrose 4-phosphate dehydrogenase | D-Erythrose 4-phosphate + H2O + NAD+ <-> 4-Phospho-D-erythronate + 2 H+ + NADH | cytosol | 1.2.1.72 | k141_16_106 | -
Erythronate 4-phosphate (4per) dehydrogenase | 4-Phospho-D-erythronate + NAD+ <-> H+ + NADH + 2-Oxo-3-hydroxy-4-phosphobutanoate | cytosol | 1.1.1.290 | k141_16_138 or k141_5_122 | -
R01195 | Reduced ferredoxin + H+ + NADP+ -> Oxidized ferredoxin + NADPH | cytosol | - | k141_5_400 | -
GDP diphosphokinase | ATP + GDP -> AMP + H+ + Guanosine 3',5'-bis(diphosphate) | cytosol | 2.7.6.5 | k141_16_35 or k141_16_65 | -
Guanosine-3',5'-bis(diphosphate) 3'-diphosphatase | H2O + Guanosine 3',5'-bis(diphosphate) -> GDP + Diphosphate | cytosol | 3.1.7.2 | k141_16_35 or k141_16_65 | -
Glutathione oxidoreductase | Oxidized glutathione + H+ + NADPH <-> 2 Reduced glutathione + NADP+ | cytosol | 1.8.1.7 | - | -
Glutathione hydralase (periplasmic) | Reduced glutathione + H2O -> Cys Gly + L-Glutamate | periplasm | 3.4.19.13 | - | -
GTP cyclohydrolase I | GTP + H2O -> 2-Amino-4-hydroxy-6-(erythro-1,2,3-trihydroxypropyl)dihydropteridine triphosphate + Formate + H+ | cytosol | 3.5.4.16 | k141_5_14 | -
Dihydroneopterin triphosphate pyrophosphatase | 2-Amino-4-hydroxy-6-(erythro-1,2,3-trihydroxypropyl)dihydropteridine triphosphate + H2O -> Dihydroneopterin monophosphate + H+ + Diphosphate | cytosol | 3.6.1.67 | k141_10_3 or k141_20_22 or k141_21_19 | -
Dihydroneopterin monophosphate dephosphorylase | Dihydroneopterin monophosphate + H2O -> Dihydroneopterin + Phosphate | cytosol | 3.6.1.- | k141_0_29 or k141_10_3 or k141_20_22 or k141_21_19 | -
Dihydroneopterin aldolase reversible | Dihydroneopterin <-> 6-hydroxymethyl dihydropterin + Glycolaldehyde | cytosol | 4.1.2.25 | k141_5_12 | -
6-hydroxymethyl-dihydropterin pyrophosphokinase | 6-hydroxymethyl dihydropterin + ATP -> 6-hydroxymethyl-dihydropterin pyrophosphate + AMP + H+ | cytosol | 2.7.6.3 | k141_5_12 or k141_5_13 | -
GTP diphosphokinase | ATP + GTP -> AMP + Guanosine 3'-diphosphate 5'-triphosphate + H+ | cytosol | 2.7.6.5 | k141_16_35 or k141_16_65 | -
Guanosine 3'-diphosphate 5'-triphosphate 3'-diphosphatase | Guanosine 3'-diphosphate 5'-triphosphate + H2O -> GTP + Diphosphate | cytosol | 3.1.7.2 | k141_16_35 | -
Guanosine-5'-triphosphate,3'-diphosphate diphosphatase | Guanosine 3'-diphosphate 5'-triphosphate + H2O -> H+ + Phosphate + Guanosine 3',5'-bis(diphosphate) | cytosol | 3.6.1.11, 3.6.1.40 | k141_16_259 or k141_21_207 | -
Hydroxyethylthiazole kinase | 4-Methyl-5-(2-hydroxyethyl)-thiazole + ATP -> 4-Methyl-5-(2-phosphoethyl)-thiazole + ADP + H+ | cytosol | 2.7.1.50 | k141_16_182 | -
Hydroxymethylpyrimidine kinase (ATP) | 4-Amino-5-hydroxymethyl-2-methylpyrimidine + ATP -> 4-Amino-2-methyl-5-phosphomethylpyrimidine + ADP + H+ | cytosol | 2.7.1.49 | k141_16_184 | -
Lipoyl-adenylate protein ligase | Lipoyl-AMP -> AMP + Lipoate (protein bound) | cytosol | - | k141_20_51 | -
L threonine kinase | ATP + L-Threonine -> ADP + H+ + L-Threonine O-3-phosphate | cytosol | 2.7.1.177 | k141_18_52 | -
NAD diphosphatase | H2O + NAD+ -> AMP + 2 H+ + NMN | cytosol | 3.6.1.22, 3.6.1.9 | k141_20_57 or k141_21_540 | -
Nicotinamide-nucleotide adenylyltransferase | ATP + H+ + NMN -> NAD+ + Diphosphate | cytosol | 2.7.7.1, 2.7.7.18 | k141_21_476 | -
NAD kinase | ATP + NAD+ -> ADP + H+ + NADP+ | cytosol | 2.7.1.23 | k141_21_500 | -
NAD synthase (nh3) | ATP + Deamino-NAD+ + Ammonium -> AMP + H+ + NAD+ + Diphosphate | cytosol | 6.3.1.5, 6.3.5.1 | k141_16_19 | -
Nicotinamidase | H2O + Nicotinamide -> Nicotinate + Ammonium | cytosol | 3.5.1.19 | k141_21_395 | -
Nicotinic acid mononucleotide pyrophosphorylase | ATP + H2O + Nicotinate + 5-Phospho-alpha-D-ribose 1-diphosphate -> ADP + Nicotinate D-ribonucleotide + Phosphate + Diphosphate | cytosol | 6.3.4.21 | k141_5_206 | -
Naphthoate synthase | O-Succinylbenzoyl-CoA -> CoA + 1,4-Dihydroxy-2-naphthoate | cytosol | 4.1.3.36 | - | -
PDBL_3 | Dihydroxyacetone phosphate + L-Glutamine + D-Ribulose 5-phosphate -> L-Glutamate + 3 H2O + H+ + Phosphate + Pyridoxal 5'-phosphate | cytosol | - | k141_11_100 and k141_11_101 | -
PDBL_4 | Dihydroxyacetone phosphate + L-Glutamine + Alpha-D-Ribose 5-phosphate -> L-Glutamate + 3 H2O + H+ + Phosphate + Pyridoxal 5'-phosphate | cytosol | - | k141_11_100 and k141_11_101 | -
Porphobilinogen synthase | 2 5-Amino-4-oxopentanoate -> 2 H2O + H+ + Porphobilinogen | cytosol | 4.2.1.24 | - | -
Pyridoxine kinase | ATP + Pyridoxine -> ADP + H+ + Pyridoxine 5'-phosphate | cytosol | 2.7.1.35 | k141_21_154 | -
Pyridoxine 5'-phosphate oxidase (anaerboic | NAD+ + Pyridoxine 5'-phosphate -> H+ + NADH + Pyridoxal 5'-phosphate | cytosol | - | - | -
Tyrosine lyase | S-Adenosyl-L-methionine + NADPH + L-Tyrosine -> P-Cresol + 5'-Deoxyadenosine + Dehydroglycine + H+ + L-Methionine + NADP+ | cytosol | 4.1.99.19 | k141_5_364 | -
5'-deoxyadenosine nuclosidase | 5'-Deoxyadenosine + H2O -> 5'-deoxyribose + Adenine | cytosol | - | - | -
Uroporphyrinogen-III synthase | Hydroxymethylbilane -> H2O + Uroporphyrinogen III | cytosol | 4.2.1.75 | - | -
Uroporphyrinogen decarboxylase (uroporphyrinogen III) | 4 H+ + Uroporphyrinogen III -> 4 CO2 + Coproporphyrinogen III | cytosol | 4.1.1.37 | - | -
Coproporphyrinogen oxidase (O2 required) | Coproporphyrinogen III + 2 H+ + O2 -> 2 CO2 + 2 H2O + Protoporphyrinogen IX | cytosol | 1.3.3.3 | k141_21_316 | -
Protoporphyrinogen oxidase (aerobic) | 1.5 O2 + Protoporphyrinogen IX -> 3 H2O + Protoporphyrin | cytosol | 1.3.3.4 | - | -
Ferrochelatase | Fe2+ + Protoporphyrin -> 2 H+ + Protoheme | cytosol | 4.99.1.1 | - | -
Oxygen Independent coproporphyrinogen-III oxidase | 2 S-Adenosyl-L-methionine + Coproporphyrinogen III -> 2 CO2 + 2 5'-Deoxyadenosine + 2 L-Methionine + Protoporphyrinogen IX | cytosol | 1.3.98.3, 1.3.99.22 | k141_21_316 | -
Aspartate 1-decarboxylase | L-Aspartate + H+ -> Beta-Alanine + CO2 | cytosol | 4.1.1.11, 4.1.1.15 | - | -
Pantothenate synthase | Beta-Alanine + ATP + (R)-Pantoate -> AMP + H+ + (R)-Pantothenate + Diphosphate | cytosol | 6.3.2.1 | k141_21_436 | -
Pantothenate kinase | ATP + (R)-Pantothenate -> D-4'-Phosphopantothenate + ADP + H+ | cytosol | 2.7.1.33 | k141_21_9 | -
Phosphopantothenate-cysteine ligase | D-4'-Phosphopantothenate + CTP + L-Cysteine -> N-((R)-4-Phosphopantothenoyl)-L-cysteine + CMP + H+ + Diphosphate | cytosol | 6.3.2.5 | k141_21_10 | -
Phosphopantothenoylcysteine decarboxylase | N-((R)-4-Phosphopantothenoyl)-L-cysteine + H+ -> CO2 + Pantetheine 4'-phosphate | cytosol | 4.1.1.36 | k141_21_10 | -
Pantetheine-phosphate adenylyltransferase | ATP + H+ + Pantetheine 4'-phosphate -> Dephospho-CoA + Diphosphate | cytosol | 2.7.7.3 | k141_21_235 or k141_5_212 | -
Dephospho-CoA kinase | ATP + Dephospho-CoA -> ADP + CoA + H+ | cytosol | 2.7.1.24 | k141_21_235 | -
L-aspartate oxidase | L-Aspartate + Fumarate -> H+ + Iminoaspartate + Succinate | cytosol | 1.5.99 | - | -
Quinolinate synthase | Dihydroxyacetone phosphate + Iminoaspartate -> 2 H2O + Phosphate + Quinolinate | cytosol | 2.5.1.72 | - | -
Nicotinate-nucleotide diphosphorylase (carboxylating) | 2 H+ + 5-Phospho-alpha-D-ribose 1-diphosphate + Quinolinate -> CO2 + Nicotinate D-ribonucleotide + Diphosphate | cytosol | 2.4.2.19 | - | -
3-methyl-2-oxobutanoate hydroxymethyltransferase | 3-Methyl-2-oxobutanoate + H2O + 5,10-Methylenetetrahydrofolate -> 2-Dehydropantoate + 5,6,7,8-Tetrahydrofolate | cytosol | 2.1.2.11 | - | -
2-dehydropantoate 2-reductase | 2-Dehydropantoate + H+ + NADPH -> NADP+ + (R)-Pantoate | cytosol | 1.1.1.169 | k141_21_35 or k141_5_378 or k141_5_379 | -
4-Hydroxy-L-threonine kinase | 4-Hydroxy-L-threonine + ATP -> ADP + H+ + O-Phospho-4-hydroxy-L-threonine | cytosol | 2.7.1 | - | -
4-Hydroxy-L-threonine synthase | H2O + O-Phospho-4-hydroxy-L-threonine -> 4-Hydroxy-L-threonine + Phosphate | cytosol | 4.2.3.1 | k141_21_480 | -

Genes: k141_21_480, k141_18_51, k141_21_268, k141_21_462, k141_21_479, k141_21_339, k141_5_6, k141_18_6, k141_21_316, k141_5_13, k141_5_36, k141_5_37, k141_16_114, k141_5_48, k141_5_12, k141_16_49, k141_16_108, k141_21_234, k141_0_29, k141_10_3, k141_20_22, k141_21_19, k141_21_235, k141_21_35, k141_5_378, k141_5_379, k141_16_196, k141_21_49, k141_16_106, k141_5_74, k141_5_400, k141_16_35, k141_16_65, k141_5_258, k141_16_192, k141_5_14, k141_16_259, k141_21_207, k141_16_182, k141_16_184, k141_20_51, k141_18_52, k141_16_195, k141_21_229, k141_5_166, k141_20_57, k141_21_540, k141_21_500, k141_16_19, k141_5_206, k141_21_476, k141_21_395, k141_5_329, k141_21_436, k141_11_100, k141_11_101, k141_16_138, k141_5_122, k141_16_21, k141_21_154, k141_21_9, k141_21_10, k141_5_212, k141_5_208, k141_21_279, k141_5_363, k141_5_364, k141_5_362